One subsystem of EMBL GEMs Eggerthia catenaformis OT 569 DSM 20559, a genome-scale metabolic model of Eggerthia catenaformis OT 569 DSM 20559: 4 reactions.
The model file names no subsystems; reactions are grouped by the subsystem or pathway that their identifiers have in BiGG, VMH, KEGG or MetaCyc, so a group may be only a fragment of its pathway.

reaction | equation | compartment | EC | gene rule | PMID
Acetyl CoA C acyltransferase  decanoyl CoA | Acetyl-CoA + Decanoyl CoA <-> 3-Oxododecanoyl-CoA + CoA | cytosol | 2.3.1.16 | - | -
Acetyl CoA C acyltransferase  dodecanoyl CoA | Acetyl-CoA + Dodecanoyl CoA n C120CoA <-> 3-Oxotetradecanoyl-CoA + CoA | cytosol | - | - | -
Acyl CoA dehydrogenase  decanoyl CoA | NAD+ + Decanoyl CoA <-> Trans-Dec-2-enoyl-CoA + H+ + NADH | cytosol | 1.1.1, 1.3.99.3 | - | -
Acyl CoA dehydrogenase  dodecanoyl CoA | NAD+ + Dodecanoyl CoA n C120CoA <-> H+ + NADH + Trans Dodec 2 enoyl CoA | cytosol | - | - | -

Subsystem: Lipids